Arginine biosynthesis - Rippkaea orientalis PCC 8802
KEGG pathway cyh00220
Organism: Rippkaea orientalis PCC 8802 (Prokaryotes > Bacteria > Cyanobacteriota > Rippkaea)
Genes are placed on KEGG's reference pathway by orthology. The organism may not use every step.
Class: Metabolism > Amino acid metabolism

[Ornithine-ammonia cycle (module M00978, complete in this genome)]
(1) Ammonia => L-Glutamine. ATP + L-Glutamate + Ammonia <=> ADP + Orthophosphate + L-Glutamine (R00253, EC 6.3.1.2). Catalysed by glutamine synthetase: Cyan8802_0837.
(2) L-Glutamine => Carbamoyl phosphate. 2 ATP + L-Glutamine + HCO3- + H2O <=> 2 ADP + Orthophosphate + L-Glutamate + Carbamoyl phosphate (R00575, EC 6.3.5.5). Catalysed by carbamoyl-phosphate synthase large subunit: Cyan8802_0645; carbamoyl-phosphate synthase small subunit: Cyan8802_0390.
(3) Carbamoyl phosphate => L-Citrulline. Carbamoyl phosphate + L-Ornithine <=> Orthophosphate + L-Citrulline (R01398, EC 2.1.3.3). Catalysed by ornithine carbamoyltransferase: Cyan8802_3112.
(4) L-Citrulline => N-(L-Arginino)succinate. ATP + L-Citrulline + L-Aspartate <=> AMP + Diphosphate + N-(L-Arginino)succinate (R01954, EC 6.3.4.5). Catalysed by argininosuccinate synthase: Cyan8802_4448.
(5) N-(L-Arginino)succinate => L-Arginine. N-(L-Arginino)succinate <=> Fumarate + L-Arginine (R01086, EC 4.3.2.1). Catalysed by argininosuccinate lyase: Cyan8802_3714.
(6) L-Arginine => CO2 + Ammonia. L-Arginine + 2 H2O <=> L-Ornithine + CO2 + 2 Ammonia (R13308, EC 3.5.3.27). Catalysed by arginine dihydrolase / ornithine cyclodeaminase: Cyan8802_3360.

[Ornithine biosynthesis, glutamate => ornithine (module M00028, complete in this genome)]
(1) L-Glutamate => N-Acetyl-L-glutamate. Acetyl-CoA + L-Glutamate <=> CoA + N-Acetyl-L-glutamate (R00259, EC 2.3.1.1). Catalysed by glutamate N-acetyltransferase / amino-acid N-acetyltransferase: Cyan8802_0998.
(2) N-Acetyl-L-glutamate => N-Acetyl-L-glutamate 5-phosphate. ATP + N-Acetyl-L-glutamate <=> ADP + N-Acetyl-L-glutamate 5-phosphate (R02649, EC 2.7.2.8). Catalysed by acetylglutamate kinase: Cyan8802_1162.
(3) N-Acetyl-L-glutamate 5-phosphate => N-Acetyl-L-glutamate 5-semialdehyde. N-Acetyl-L-glutamate 5-semialdehyde + Orthophosphate + NADP+ <=> N-Acetyl-L-glutamate 5-phosphate + NADPH + H+ (R03443, EC 1.2.1.38). Catalysed by N-acetyl-gamma-glutamyl-phosphate reductase: Cyan8802_1973.
(4) N-Acetyl-L-glutamate 5-semialdehyde => N-Acetylornithine. N-Acetylornithine + 2-Oxoglutarate <=> N-Acetyl-L-glutamate 5-semialdehyde + L-Glutamate (R02283, EC 2.6.1.11). Catalysed by acetylornithine/N-succinyldiaminopimelate aminotransferase: Cyan8802_2013.
(5) N-Acetylornithine <=> L-Ornithine. N-Acetylornithine + L-Glutamate <=> L-Ornithine + N-Acetyl-L-glutamate (R02282, EC 2.3.1.35). Catalysed by glutamate N-acetyltransferase / amino-acid N-acetyltransferase: Cyan8802_0998.

[Further reactions]
Ammonia <=> Carbamoyl phosphate. ATP + Ammonia + HCO3- <=> ADP + Carbamoyl phosphate + H2O (R00150, EC 2.7.2.2). Catalysed by carbamate kinase: Cyan8802_2409.
L-Glutamate <=> Ammonia. L-Glutamate + NADP+ + H2O <=> 2-Oxoglutarate + Ammonia + NADPH + H+ (R00248, EC 1.4.1.4). Catalysed by glutamate dehydrogenase (NADP+): Cyan8802_0779.
L-Glutamine => Ammonia. L-Glutamine + H2O <=> L-Glutamate + Ammonia (R00256, EC 3.5.1.2, 6.3.5.5). Catalysed by glutaminase: Cyan8802_1461, Cyan8802_2670; carbamoyl-phosphate synthase large subunit: Cyan8802_0645; carbamoyl-phosphate synthase small subunit: Cyan8802_0390; phosphoribosylformylglycinamidine synthase subunit PurQ / glutaminase: Cyan8802_4176.
2-Oxoglutarate => L-Glutamate. L-Aspartate + 2-Oxoglutarate <=> Oxaloacetate + L-Glutamate (R00355, EC 2.6.1.1). Catalysed by aspartate aminotransferase: Cyan8802_2382.

[Modules complete in this genome]
Ornithine biosynthesis, glutamate => ornithine (M00028)
Arginine biosynthesis, ornithine => arginine (M00844)
Ornithine-ammonia cycle (M00978)
